A KEGG organism pathway
Organism: Pseudomonas cavernae (Prokaryotes > Bacteria > other Gammaproteobacteria > Pseudomonas)
The steps and any description are KEGG's general ones. This genome's genes are matched to them by orthology.
Only part of this genome's gene assignments is listed here. (part 1 of 9)

Reaction sequence 1
1) Acetyl-[acyl-carrier protein] + Malonyl-[acyl-carrier protein] <=> Acetoacetyl-[acp]. Acetyl-[acyl-carrier protein] + Malonyl-[acyl-carrier protein] <=> Acetoacetyl-[acp] + CO2 + Acyl-carrier protein (R04355, EC 2.3.1.179, 2.3.1.41). Catalysed by 3-oxoacyl-[acyl-carrier-protein] synthase I: D3880_13905, D3880_20425; 3-oxoacyl-[acyl-carrier-protein] synthase II: fabF (D3880_14025), D3880_20440.
2) Acetoacetyl-[acp] <=> (3R)-3-Hydroxybutanoyl-[acyl-carrier protein]. (3R)-3-Hydroxybutanoyl-[acyl-carrier protein] + NADP+ <=> Acetoacetyl-[acp] + NADPH + H+ (R04533, EC 1.1.1.100). Catalysed by 3-oxoacyl-[acyl-carrier protein] reductase: D3880_03895, D3880_06455, D3880_08355, D3880_08430, D3880_10260, D3880_11875, fabG (D3880_14035), D3880_16190, D3880_17125, D3880_17680, D3880_18195, D3880_19695, fabG (D3880_20435), D3880_22335.
3) (3R)-3-Hydroxybutanoyl-[acyl-carrier protein] <=> But-2-enoyl-[acyl-carrier protein]. (3R)-3-Hydroxybutanoyl-[acyl-carrier protein] <=> But-2-enoyl-[acyl-carrier protein] + H2O (R04428, EC 4.2.1.59). Catalysed by 3-hydroxyacyl-[acyl-carrier protein] dehydratase / trans-2-decenoyl-[acyl-carrier protein] isomerase: fabA (D3880_13900); 3-hydroxyacyl-[acyl-carrier-protein] dehydratase: fabZ (D3880_06690).
4) But-2-enoyl-[acyl-carrier protein] <=> Butyryl-[acp]. Butyryl-[acp] + NAD+ <=> But-2-enoyl-[acyl-carrier protein] + NADH + H+ (R04429, EC 1.3.1.9). Catalysed by enoyl-[acyl-carrier protein] reductase / trans-2-enoyl-CoA reductase (NAD+): D3880_03570.
5) Butyryl-[acp] + Malonyl-[acyl-carrier protein] <=> 3-Oxohexanoyl-[acp]. Butyryl-[acp] + Malonyl-[acyl-carrier protein] <=> 3-Oxohexanoyl-[acp] + CO2 + Acyl-carrier protein (R04952, EC 2.3.1.179, 2.3.1.41). Catalysed by 3-oxoacyl-[acyl-carrier-protein] synthase I: D3880_13905, D3880_20425; 3-oxoacyl-[acyl-carrier-protein] synthase II: fabF, D3880_20440.
6) 3-Oxohexanoyl-[acp] <=> (3R)-3-Hydroxyhexanoyl-[acyl-carrier protein]. (3R)-3-Hydroxyhexanoyl-[acyl-carrier protein] + NADP+ <=> 3-Oxohexanoyl-[acp] + NADPH + H+ (R04953, EC 1.1.1.100). Catalysed by 3-oxoacyl-[acyl-carrier protein] reductase: D3880_03895, D3880_06455, D3880_08355, D3880_08430, D3880_10260, D3880_11875, fabG, D3880_16190, D3880_17125, D3880_17680, D3880_18195, D3880_19695, D3880_22335.
7) (3R)-3-Hydroxyhexanoyl-[acyl-carrier protein] <=> trans-Hex-2-enoyl-[acp]. (3R)-3-Hydroxyhexanoyl-[acyl-carrier protein] <=> trans-Hex-2-enoyl-[acp] + H2O (R04954, EC 4.2.1.59). Catalysed by 3-hydroxyacyl-[acyl-carrier protein] dehydratase / trans-2-decenoyl-[acyl-carrier protein] isomerase: fabA; 3-hydroxyacyl-[acyl-carrier-protein] dehydratase: fabZ.
8) trans-Hex-2-enoyl-[acp] <=> Hexanoyl-[acp]. Hexanoyl-[acp] + NAD+ <=> trans-Hex-2-enoyl-[acp] + NADH + H+ (R04955, EC 1.3.1.9). Catalysed by enoyl-[acyl-carrier protein] reductase / trans-2-enoyl-CoA reductase (NAD+): D3880_03570.
9) Hexanoyl-[acp] + Malonyl-[acyl-carrier protein] <=> 3-Oxooctanoyl-[acp]. Hexanoyl-[acp] + Malonyl-[acyl-carrier protein] <=> 3-Oxooctanoyl-[acp] + CO2 + Acyl-carrier protein (R04957, EC 2.3.1.179, 2.3.1.41). Catalysed by 3-oxoacyl-[acyl-carrier-protein] synthase I: D3880_13905, D3880_20425; 3-oxoacyl-[acyl-carrier-protein] synthase II: fabF, D3880_20440.
10) 3-Oxooctanoyl-[acp] <=> (3R)-3-Hydroxyoctanoyl-[acyl-carrier protein]. (3R)-3-Hydroxyoctanoyl-[acyl-carrier protein] + NADP+ <=> 3-Oxooctanoyl-[acp] + NADPH + H+ (R04536, EC 1.1.1.100). Catalysed by 3-oxoacyl-[acyl-carrier protein] reductase: D3880_03895, D3880_06455, D3880_08355, D3880_08430, D3880_10260, D3880_11875, fabG, D3880_16190, D3880_17125, D3880_17680, D3880_18195, D3880_19695, D3880_22335.
11) (3R)-3-Hydroxyoctanoyl-[acyl-carrier protein] <=> trans-Oct-2-enoyl-[acp]. (3R)-3-Hydroxyoctanoyl-[acyl-carrier protein] <=> trans-Oct-2-enoyl-[acp] + H2O (R04537, EC 4.2.1.59). Catalysed by 3-hydroxyacyl-[acyl-carrier protein] dehydratase / trans-2-decenoyl-[acyl-carrier protein] isomerase: fabA; 3-hydroxyacyl-[acyl-carrier-protein] dehydratase: fabZ.
12) trans-Oct-2-enoyl-[acp] <=> Octanoyl-[acp]. Octanoyl-[acp] + NAD+ <=> trans-Oct-2-enoyl-[acp] + NADH + H+ (R04958, EC 1.3.1.9). Catalysed by enoyl-[acyl-carrier protein] reductase / trans-2-enoyl-CoA reductase (NAD+): D3880_03570.
13) Octanoyl-[acp] + Malonyl-[acyl-carrier protein] <=> 3-Oxodecanoyl-[acp]. Octanoyl-[acp] + Malonyl-[acyl-carrier protein] <=> 3-Oxodecanoyl-[acp] + CO2 + Acyl-carrier protein (R04960, EC 2.3.1.179, 2.3.1.41). Catalysed by 3-oxoacyl-[acyl-carrier-protein] synthase I: D3880_13905, D3880_20425; 3-oxoacyl-[acyl-carrier-protein] synthase II: fabF, D3880_20440.
14) 3-Oxodecanoyl-[acp] <=> (3R)-3-Hydroxydecanoyl-[acyl-carrier protein]. (3R)-3-Hydroxydecanoyl-[acyl-carrier protein] + NADP+ <=> 3-Oxodecanoyl-[acp] + NADPH (R04534, EC 1.1.1.100). Catalysed by 3-oxoacyl-[acyl-carrier protein] reductase: D3880_03895, D3880_06455, D3880_08355, D3880_08430, D3880_10260, D3880_11875, fabG, D3880_16190, D3880_17125, D3880_17680, D3880_18195, D3880_19695, D3880_22335.
15) (3R)-3-Hydroxydecanoyl-[acyl-carrier protein] <=> trans-Dec-2-enoyl-[acp]. (3R)-3-Hydroxydecanoyl-[acyl-carrier protein] <=> trans-Dec-2-enoyl-[acp] + H2O (R04535, EC 4.2.1.59). Catalysed by 3-hydroxyacyl-[acyl-carrier protein] dehydratase / trans-2-decenoyl-[acyl-carrier protein] isomerase: fabA; 3-hydroxyacyl-[acyl-carrier-protein] dehydratase: fabZ.
16) trans-Dec-2-enoyl-[acp] <=> Decanoyl-[acp]. Decanoyl-[acp] + NAD+ <=> trans-Dec-2-enoyl-[acp] + NADH + H+ (R04961, EC 1.3.1.9). Catalysed by enoyl-[acyl-carrier protein] reductase / trans-2-enoyl-CoA reductase (NAD+): D3880_03570.
17) Decanoyl-[acp] + Malonyl-[acyl-carrier protein] <=> 3-Oxododecanoyl-[acp]. Decanoyl-[acp] + Malonyl-[acyl-carrier protein] <=> 3-Oxododecanoyl-[acp] + CO2 + Acyl-carrier protein (R04963, EC 2.3.1.179, 2.3.1.41). Catalysed by 3-oxoacyl-[acyl-carrier-protein] synthase I: D3880_13905, D3880_20425; 3-oxoacyl-[acyl-carrier-protein] synthase II: fabF, D3880_20440.
18) 3-Oxododecanoyl-[acp] <=> (3R)-3-Hydroxydodecanoyl-[acyl-carrier protein]. (3R)-3-Hydroxydodecanoyl-[acyl-carrier protein] + NADP+ <=> 3-Oxododecanoyl-[acp] + NADPH + H+ (R04964, EC 1.1.1.100). Catalysed by 3-oxoacyl-[acyl-carrier protein] reductase: D3880_03895, D3880_06455, D3880_08355, D3880_08430, D3880_10260, D3880_11875, fabG, D3880_16190, D3880_17125, D3880_17680, D3880_18195, D3880_19695, D3880_22335.
19) (3R)-3-Hydroxydodecanoyl-[acyl-carrier protein] <=> trans-Dodec-2-enoyl-[acp]. (3R)-3-Hydroxydodecanoyl-[acyl-carrier protein] <=> trans-Dodec-2-enoyl-[acp] + H2O (R04965, EC 4.2.1.59). Catalysed by 3-hydroxyacyl-[acyl-carrier protein] dehydratase / trans-2-decenoyl-[acyl-carrier protein] isomerase: fabA; 3-hydroxyacyl-[acyl-carrier-protein] dehydratase: fabZ.
20) trans-Dodec-2-enoyl-[acp] <=> Dodecanoyl-[acyl-carrier protein]. Dodecanoyl-[acyl-carrier protein] + NAD+ <=> trans-Dodec-2-enoyl-[acp] + NADH + H+ (R04724, EC 1.3.1.9). Catalysed by enoyl-[acyl-carrier protein] reductase / trans-2-enoyl-CoA reductase (NAD+): D3880_03570.
21) Dodecanoyl-[acyl-carrier protein] + Malonyl-[acyl-carrier protein] <=> 3-Oxotetradecanoyl-[acp]. Dodecanoyl-[acyl-carrier protein] + Malonyl-[acyl-carrier protein] <=> 3-Oxotetradecanoyl-[acp] + CO2 + Acyl-carrier protein (R04726, EC 2.3.1.179, 2.3.1.41). Catalysed by 3-oxoacyl-[acyl-carrier-protein] synthase I: D3880_13905, D3880_20425; 3-oxoacyl-[acyl-carrier-protein] synthase II: fabF, D3880_20440.
22) 3-Oxotetradecanoyl-[acp] <=> (3R)-3-Hydroxytetradecanoyl-[acyl-carrier protein]. (3R)-3-Hydroxytetradecanoyl-[acyl-carrier protein] + NADP+ <=> 3-Oxotetradecanoyl-[acp] + NADPH + H+ (R04566, EC 1.1.1.100). Catalysed by 3-oxoacyl-[acyl-carrier protein] reductase: D3880_03895, D3880_06455, D3880_08355, D3880_08430, D3880_10260, D3880_11875, fabG, D3880_16190, D3880_17125, D3880_17680, D3880_18195, D3880_19695, D3880_22335.
23) (3R)-3-Hydroxytetradecanoyl-[acyl-carrier protein] <=> trans-Tetradec-2-enoyl-[acp]. (3R)-3-Hydroxytetradecanoyl-[acyl-carrier protein] <=> trans-Tetradec-2-enoyl-[acp] + H2O (R04568, EC 4.2.1.59). Catalysed by 3-hydroxyacyl-[acyl-carrier protein] dehydratase / trans-2-decenoyl-[acyl-carrier protein] isomerase: fabA; 3-hydroxyacyl-[acyl-carrier-protein] dehydratase: fabZ.
24) trans-Tetradec-2-enoyl-[acp] <=> Tetradecanoyl-[acp]. Tetradecanoyl-[acp] + NAD+ <=> trans-Tetradec-2-enoyl-[acp] + NADH + H+ (R04966, EC 1.3.1.9). Catalysed by enoyl-[acyl-carrier protein] reductase / trans-2-enoyl-CoA reductase (NAD+): D3880_03570.
25) Tetradecanoyl-[acp] + Malonyl-[acyl-carrier protein] <=> 3-Oxohexadecanoyl-[acp]. Tetradecanoyl-[acp] + Malonyl-[acyl-carrier protein] <=> 3-Oxohexadecanoyl-[acp] + CO2 + Acyl-carrier protein (R04968, EC 2.3.1.179, 2.3.1.41). Catalysed by 3-oxoacyl-[acyl-carrier-protein] synthase I: D3880_13905, D3880_20425; 3-oxoacyl-[acyl-carrier-protein] synthase II: fabF, D3880_20440.
26) 3-Oxohexadecanoyl-[acp] <=> (3R)-3-Hydroxypalmitoyl-[acyl-carrier protein]. (3R)-3-Hydroxypalmitoyl-[acyl-carrier protein] + NADP+ <=> 3-Oxohexadecanoyl-[acp] + NADPH + H+ (R04543, EC 1.1.1.100). Catalysed by 3-oxoacyl-[acyl-carrier protein] reductase: D3880_03895, D3880_06455, D3880_08355, D3880_08430, D3880_10260, D3880_11875, fabG, D3880_16190, D3880_17125, D3880_17680, D3880_18195, D3880_19695, D3880_22335.
27) (3R)-3-Hydroxypalmitoyl-[acyl-carrier protein] <=> trans-Hexadec-2-enoyl-[acp]. (3R)-3-Hydroxypalmitoyl-[acyl-carrier protein] <=> trans-Hexadec-2-enoyl-[acp] + H2O (R04544, EC 4.2.1.59). Catalysed by 3-hydroxyacyl-[acyl-carrier protein] dehydratase / trans-2-decenoyl-[acyl-carrier protein] isomerase: fabA; 3-hydroxyacyl-[acyl-carrier-protein] dehydratase: fabZ.
28) trans-Hexadec-2-enoyl-[acp] <=> Hexadecanoyl-[acp]. Hexadecanoyl-[acp] + NAD+ <=> trans-Hexadec-2-enoyl-[acp] + NADH + H+ (R04969, EC 1.3.1.9). Catalysed by enoyl-[acyl-carrier protein] reductase / trans-2-enoyl-CoA reductase (NAD+): D3880_03570.

Reaction sequence 2
1) Palmitoyl-CoA <=> trans-Hexadec-2-enoyl-CoA. Palmitoyl-CoA + FAD <=> trans-Hexadec-2-enoyl-CoA + FADH2 (R01279, EC 1.3.8.7, 1.3.8.8, 1.3.99.-). Catalysed by acyl-CoA dehydrogenase: D3880_08435, D3880_08960, D3880_09640, D3880_11380, D3880_17730, D3880_17795, D3880_20170; long-chain-acyl-CoA dehydrogenase: D3880_10280, D3880_10315, D3880_15710, D3880_17675, D3880_18420; acyl-CoA dehydrogenase: D3880_12820.
2) trans-Hexadec-2-enoyl-CoA <=> (S)-3-Hydroxyhexadecanoyl-CoA. (S)-3-Hydroxyhexadecanoyl-CoA <=> trans-Hexadec-2-enoyl-CoA + H2O (R04738, EC 4.2.1.17). Catalysed by enoyl-CoA hydratase: D3880_03735, D3880_17440; 3-hydroxyacyl-CoA dehydrogenase / enoyl-CoA hydratase / 3-hydroxybutyryl-CoA epimerase: D3880_13185; 3-hydroxyacyl-CoA dehydrogenase / enoyl-CoA hydratase / 3-hydroxybutyryl-CoA epimerase / enoyl-CoA isomerase: fadB (D3880_14245).
3) (S)-3-Hydroxyhexadecanoyl-CoA <=> 3-Oxopalmitoyl-CoA. (S)-3-Hydroxyhexadecanoyl-CoA + NAD+ <=> 3-Oxopalmitoyl-CoA + NADH + H+ (R04737, EC 1.1.1.35). Catalysed by 3-hydroxyacyl-CoA dehydrogenase / enoyl-CoA hydratase / 3-hydroxybutyryl-CoA epimerase: D3880_13185; 3-hydroxyacyl-CoA dehydrogenase / enoyl-CoA hydratase / 3-hydroxybutyryl-CoA epimerase / enoyl-CoA isomerase: fadB; 3-hydroxyacyl-CoA dehydrogenase: D3880_08470.
4) 3-Oxopalmitoyl-CoA <=> Tetradecanoyl-CoA + Acetyl-CoA. Tetradecanoyl-CoA + Acetyl-CoA <=> CoA + 3-Oxopalmitoyl-CoA (R03991, EC 2.3.1.16). Catalysed by acetyl-CoA acyltransferase: D3880_08465, D3880_17115, D3880_17185, fadA (D3880_14240), D3880_15060, D3880_17550.
5) Tetradecanoyl-CoA <=> trans-Tetradec-2-enoyl-CoA. Tetradecanoyl-CoA + FAD <=> trans-Tetradec-2-enoyl-CoA + FADH2 (R03990, EC 1.3.8.7, 1.3.8.8, 1.3.99.-). Catalysed by acyl-CoA dehydrogenase: D3880_08435, D3880_08960, D3880_09640, D3880_11380, D3880_17730, D3880_17795, D3880_20170; long-chain-acyl-CoA dehydrogenase: D3880_10280, D3880_10315, D3880_15710, D3880_17675, D3880_18420; acyl-CoA dehydrogenase: D3880_12820.
6) trans-Tetradec-2-enoyl-CoA <=> (S)-3-Hydroxytetradecanoyl-CoA. (S)-3-Hydroxytetradecanoyl-CoA <=> trans-Tetradec-2-enoyl-CoA + H2O (R04740, EC 4.2.1.17). Catalysed by enoyl-CoA hydratase: D3880_03735, D3880_17440; 3-hydroxyacyl-CoA dehydrogenase / enoyl-CoA hydratase / 3-hydroxybutyryl-CoA epimerase: D3880_13185; 3-hydroxyacyl-CoA dehydrogenase / enoyl-CoA hydratase / 3-hydroxybutyryl-CoA epimerase / enoyl-CoA isomerase: fadB.
7) (S)-3-Hydroxytetradecanoyl-CoA <=> 3-Oxotetradecanoyl-CoA. (S)-3-Hydroxytetradecanoyl-CoA + NAD+ <=> 3-Oxotetradecanoyl-CoA + NADH (R04739, EC 1.1.1.35). Catalysed by 3-hydroxyacyl-CoA dehydrogenase / enoyl-CoA hydratase / 3-hydroxybutyryl-CoA epimerase: D3880_13185; 3-hydroxyacyl-CoA dehydrogenase / enoyl-CoA hydratase / 3-hydroxybutyryl-CoA epimerase / enoyl-CoA isomerase: fadB; 3-hydroxyacyl-CoA dehydrogenase: D3880_08470.
8) 3-Oxotetradecanoyl-CoA <=> Lauroyl-CoA + Acetyl-CoA. Lauroyl-CoA + Acetyl-CoA <=> CoA + 3-Oxotetradecanoyl-CoA (R03858, EC 2.3.1.16). Catalysed by acetyl-CoA acyltransferase: D3880_08465, D3880_17115, D3880_17185, fadA, D3880_15060, D3880_17550.
9) Lauroyl-CoA <=> 2-trans-Dodecenoyl-CoA. Lauroyl-CoA + FAD <=> 2-trans-Dodecenoyl-CoA + FADH2 (R03857, EC 1.3.8.7, 1.3.8.8, 1.3.99.-). Catalysed by acyl-CoA dehydrogenase: D3880_08435, D3880_08960, D3880_09640, D3880_11380, D3880_17730, D3880_17795, D3880_20170; long-chain-acyl-CoA dehydrogenase: D3880_10280, D3880_10315, D3880_15710, D3880_17675, D3880_18420; acyl-CoA dehydrogenase: D3880_12820.
10) 2-trans-Dodecenoyl-CoA <=> (S)-3-Hydroxydodecanoyl-CoA. (S)-3-Hydroxydodecanoyl-CoA <=> 2-trans-Dodecenoyl-CoA + H2O (R04170, EC 4.2.1.17). Catalysed by enoyl-CoA hydratase: D3880_03735, D3880_17440; 3-hydroxyacyl-CoA dehydrogenase / enoyl-CoA hydratase / 3-hydroxybutyryl-CoA epimerase: D3880_13185; 3-hydroxyacyl-CoA dehydrogenase / enoyl-CoA hydratase / 3-hydroxybutyryl-CoA epimerase / enoyl-CoA isomerase: fadB.
11) (S)-3-Hydroxydodecanoyl-CoA <=> 3-Oxododecanoyl-CoA. (S)-3-Hydroxydodecanoyl-CoA + NAD+ <=> 3-Oxododecanoyl-CoA + NADH + H+ (R04741, EC 1.1.1.35). Catalysed by 3-hydroxyacyl-CoA dehydrogenase / enoyl-CoA hydratase / 3-hydroxybutyryl-CoA epimerase: D3880_13185; 3-hydroxyacyl-CoA dehydrogenase / enoyl-CoA hydratase / 3-hydroxybutyryl-CoA epimerase / enoyl-CoA isomerase: fadB; 3-hydroxyacyl-CoA dehydrogenase: D3880_08470.
12) 3-Oxododecanoyl-CoA <=> Decanoyl-CoA + Acetyl-CoA. Decanoyl-CoA + Acetyl-CoA <=> CoA + 3-Oxododecanoyl-CoA (R04742, EC 2.3.1.16). Catalysed by acetyl-CoA acyltransferase: D3880_08465, D3880_17115, D3880_17185, fadA, D3880_15060, D3880_17550.
13) Decanoyl-CoA <=> trans-Dec-2-enoyl-CoA. Decanoyl-CoA + FAD <=> trans-Dec-2-enoyl-CoA + FADH2 (R04754, EC 1.3.8.7, 1.3.8.8, 1.3.99.-). Catalysed by acyl-CoA dehydrogenase: D3880_08435, D3880_08960, D3880_09640, D3880_11380, D3880_17730, D3880_17795, D3880_20170; long-chain-acyl-CoA dehydrogenase: D3880_10280, D3880_10315, D3880_15710, D3880_17675, D3880_18420; acyl-CoA dehydrogenase: D3880_12820.
14) trans-Dec-2-enoyl-CoA <=> (S)-Hydroxydecanoyl-CoA. (S)-Hydroxydecanoyl-CoA <=> trans-Dec-2-enoyl-CoA + H2O (R04744, EC 4.2.1.17). Catalysed by enoyl-CoA hydratase: D3880_03735, D3880_17440; 3-hydroxyacyl-CoA dehydrogenase / enoyl-CoA hydratase / 3-hydroxybutyryl-CoA epimerase: D3880_13185; 3-hydroxyacyl-CoA dehydrogenase / enoyl-CoA hydratase / 3-hydroxybutyryl-CoA epimerase / enoyl-CoA isomerase: fadB.
15) (S)-Hydroxydecanoyl-CoA <=> 3-Oxodecanoyl-CoA. (S)-Hydroxydecanoyl-CoA + NAD+ <=> 3-Oxodecanoyl-CoA + NADH + H+ (R04743, EC 1.1.1.35). Catalysed by 3-hydroxyacyl-CoA dehydrogenase: D3880_08470.
16) 3-Oxodecanoyl-CoA <=> Octanoyl-CoA + Acetyl-CoA. Octanoyl-CoA + Acetyl-CoA <=> CoA + 3-Oxodecanoyl-CoA (R03778, EC 2.3.1.16). Catalysed by acetyl-CoA acyltransferase: D3880_08465, D3880_17115, D3880_17185, fadA, D3880_15060, D3880_17550.
17) Octanoyl-CoA <=> trans-Oct-2-enoyl-CoA. Octanoyl-CoA + FAD <=> trans-Oct-2-enoyl-CoA + FADH2 (R03777, EC 1.3.8.7, 1.3.8.8, 1.3.99.-). Catalysed by acyl-CoA dehydrogenase: D3880_08435, D3880_08960, D3880_09640, D3880_11380, D3880_17730, D3880_17795, D3880_20170; long-chain-acyl-CoA dehydrogenase: D3880_10280, D3880_10315, D3880_15710, D3880_17675, D3880_18420; acyl-CoA dehydrogenase: D3880_12820.
18) trans-Oct-2-enoyl-CoA <=> (S)-3-Hydroxyoctanoyl-CoA. (S)-3-Hydroxyoctanoyl-CoA <=> trans-Oct-2-enoyl-CoA + H2O (R04746, EC 4.2.1.17). Catalysed by enoyl-CoA hydratase: D3880_03735, D3880_17440; 3-hydroxyacyl-CoA dehydrogenase / enoyl-CoA hydratase / 3-hydroxybutyryl-CoA epimerase: D3880_13185; 3-hydroxyacyl-CoA dehydrogenase / enoyl-CoA hydratase / 3-hydroxybutyryl-CoA epimerase / enoyl-CoA isomerase: fadB.
19) (S)-3-Hydroxyoctanoyl-CoA <=> 3-Oxooctanoyl-CoA. (S)-3-Hydroxyoctanoyl-CoA + NAD+ <=> 3-Oxooctanoyl-CoA + NADH + H+ (R04745, EC 1.1.1.35). Catalysed by 3-hydroxyacyl-CoA dehydrogenase / enoyl-CoA hydratase / 3-hydroxybutyryl-CoA epimerase: D3880_13185; 3-hydroxyacyl-CoA dehydrogenase / enoyl-CoA hydratase / 3-hydroxybutyryl-CoA epimerase / enoyl-CoA isomerase: fadB; 3-hydroxyacyl-CoA dehydrogenase: D3880_08470.
20) 3-Oxooctanoyl-CoA <=> Hexanoyl-CoA + Acetyl-CoA. Hexanoyl-CoA + Acetyl-CoA <=> CoA + 3-Oxooctanoyl-CoA (R04747, EC 2.3.1.16). Catalysed by acetyl-CoA acyltransferase: D3880_08465, D3880_17115, D3880_17185, fadA, D3880_15060, D3880_17550.
21) Hexanoyl-CoA <=> trans-Hex-2-enoyl-CoA. Hexanoyl-CoA + FAD <=> trans-Hex-2-enoyl-CoA + FADH2 (R04751, EC 1.3.8.1, 1.3.8.7, 1.3.8.8, 1.3.99.-). Catalysed by butyryl-CoA dehydrogenase: D3880_11370; acyl-CoA dehydrogenase: D3880_08435, D3880_08960, D3880_09640, D3880_11380, D3880_17730, D3880_17795, D3880_20170; long-chain-acyl-CoA dehydrogenase: D3880_10280, D3880_10315, D3880_15710, D3880_17675, D3880_18420; acyl-CoA dehydrogenase: D3880_12820.
22) trans-Hex-2-enoyl-CoA <=> (S)-Hydroxyhexanoyl-CoA. (S)-Hydroxyhexanoyl-CoA <=> trans-Hex-2-enoyl-CoA + H2O (R04749, EC 4.2.1.17). Catalysed by enoyl-CoA hydratase: D3880_03735, D3880_17440; 3-hydroxyacyl-CoA dehydrogenase / enoyl-CoA hydratase / 3-hydroxybutyryl-CoA epimerase: D3880_13185; 3-hydroxyacyl-CoA dehydrogenase / enoyl-CoA hydratase / 3-hydroxybutyryl-CoA epimerase / enoyl-CoA isomerase: fadB.
23) (S)-Hydroxyhexanoyl-CoA <=> 3-Oxohexanoyl-CoA. (S)-Hydroxyhexanoyl-CoA + NAD+ <=> 3-Oxohexanoyl-CoA + NADH + H+ (R04748, EC 1.1.1.35). Catalysed by 3-hydroxyacyl-CoA dehydrogenase / enoyl-CoA hydratase / 3-hydroxybutyryl-CoA epimerase: D3880_13185; 3-hydroxyacyl-CoA dehydrogenase / enoyl-CoA hydratase / 3-hydroxybutyryl-CoA epimerase / enoyl-CoA isomerase: fadB; 3-hydroxyacyl-CoA dehydrogenase: D3880_08470.
24) 3-Oxohexanoyl-CoA <=> Butanoyl-CoA + Acetyl-CoA. Acetyl-CoA + Butanoyl-CoA <=> CoA + 3-Oxohexanoyl-CoA (R01177, EC 2.3.1.16, 2.3.1.9). Catalysed by acetyl-CoA C-acetyltransferase: D3880_04335, D3880_04890, D3880_08465, D3880_11365, D3880_13190, D3880_17115, D3880_17185, D3880_19690; acetyl-CoA acyltransferase: D3880_08465, D3880_17115, D3880_17185, fadA, D3880_15060, D3880_17550.
25) Butanoyl-CoA <=> Crotonoyl-CoA. Butanoyl-CoA + FAD <=> FADH2 + Crotonoyl-CoA (R01175, EC 1.3.8.1, 1.3.8.7, 1.3.99.-). Catalysed by butyryl-CoA dehydrogenase: D3880_11370; acyl-CoA dehydrogenase: D3880_08435, D3880_08960, D3880_09640, D3880_11380, D3880_17730, D3880_17795, D3880_20170; acyl-CoA dehydrogenase: D3880_12820.
26) Crotonoyl-CoA <=> (S)-3-Hydroxybutanoyl-CoA. (S)-3-Hydroxybutanoyl-CoA <=> Crotonoyl-CoA + H2O (R03026, EC 4.2.1.17). Catalysed by enoyl-CoA hydratase: D3880_03735, D3880_17440; 3-hydroxyacyl-CoA dehydrogenase / enoyl-CoA hydratase / 3-hydroxybutyryl-CoA epimerase: D3880_13185; 3-hydroxyacyl-CoA dehydrogenase / enoyl-CoA hydratase / 3-hydroxybutyryl-CoA epimerase / enoyl-CoA isomerase: fadB.
27) (S)-3-Hydroxybutanoyl-CoA <=> Acetoacetyl-CoA. (S)-3-Hydroxybutanoyl-CoA + NAD+ <=> Acetoacetyl-CoA + NADH + H+ (R01975, EC 1.1.1.35). Catalysed by 3-hydroxyacyl-CoA dehydrogenase / enoyl-CoA hydratase / 3-hydroxybutyryl-CoA epimerase: D3880_13185; 3-hydroxyacyl-CoA dehydrogenase / enoyl-CoA hydratase / 3-hydroxybutyryl-CoA epimerase / enoyl-CoA isomerase: fadB; 3-hydroxyacyl-CoA dehydrogenase: D3880_08470.
28) Acetoacetyl-CoA <=> Acetyl-CoA. 2 Acetyl-CoA <=> CoA + Acetoacetyl-CoA (R00238, EC 2.3.1.16, 2.3.1.9). Catalysed by acetyl-CoA C-acetyltransferase: D3880_04335, D3880_04890, D3880_08465, D3880_11365, D3880_13190, D3880_17115, D3880_17185, D3880_19690; acetyl-CoA acyltransferase: D3880_08465, D3880_17115, D3880_17185, fadA, D3880_15060, D3880_17550.

Reaction sequence 3
1) Acetyl-CoA + Oxaloacetate <=> Citrate. Citrate + CoA <=> Acetyl-CoA + H2O + Oxaloacetate (R00351, EC 2.3.3.1, 2.3.3.5). Catalysed by citrate synthase: gltA (D3880_13695); 2-methylcitrate synthase: D3880_10015.
2) Citrate <=> Isocitrate. Citrate <=> cis-Aconitate + H2O (R01325, EC 4.2.1.3). Catalysed by aconitate hydratase 2 / 2-methylisocitrate dehydratase: acnB (D3880_10760); aconitate hydratase A / 2-methylisocitrate dehydratase: acnA (D3880_09795). Then: Isocitrate <=> cis-Aconitate + H2O (R01900, EC 4.2.1.3). Catalysed by aconitate hydratase 2 / 2-methylisocitrate dehydratase: acnB; aconitate hydratase A / 2-methylisocitrate dehydratase: acnA. Alternatively: Citrate <=> Isocitrate (R01324, EC 4.2.1.3). Catalysed by aconitate hydratase 2 / 2-methylisocitrate dehydratase: acnB; aconitate hydratase A / 2-methylisocitrate dehydratase: acnA.
3) Isocitrate <=> 2-Oxoglutarate. Isocitrate + NADP+ <=> Oxalosuccinate + NADPH + H+ (R01899, EC 1.1.1.42). Catalysed by isocitrate dehydrogenase: D3880_12360. Then: Oxalosuccinate <=> 2-Oxoglutarate + CO2 (R00268, EC 1.1.1.42). Catalysed by isocitrate dehydrogenase: D3880_12360. Alternatively: Isocitrate + NADP+ <=> 2-Oxoglutarate + CO2 + NADPH + H+ (R00267, EC 1.1.1.42). Catalysed by isocitrate dehydrogenase: D3880_12360.
4) 2-Oxoglutarate + Enzyme N6-(lipoyl)lysine => [Dihydrolipoyllysine-residue succinyltransferase] S-succinyldihydrolipoyllysine. 2-Oxoglutarate + Thiamin diphosphate <=> 3-Carboxy-1-hydroxypropyl-ThPP + CO2 (R00621, EC 1.2.4.2). Catalysed by 2-oxoglutarate dehydrogenase E1 component: D3880_13670. Then: 3-Carboxy-1-hydroxypropyl-ThPP + Enzyme N6-(lipoyl)lysine <=> [Dihydrolipoyllysine-residue succinyltransferase] S-succinyldihydrolipoyllysine + Thiamin diphosphate (R03316, EC 1.2.4.2). Catalysed by 2-oxoglutarate dehydrogenase E1 component: D3880_13670. Alternatively: 2-Oxoglutarate + Enzyme N6-(lipoyl)lysine <=> [Dihydrolipoyllysine-residue succinyltransferase] S-succinyldihydrolipoyllysine + CO2 (R01700, EC 1.2.4.2). Catalysed by 2-oxoglutarate dehydrogenase E1 component: D3880_13670.
5) [Dihydrolipoyllysine-residue succinyltransferase] S-succinyldihydrolipoyllysine => Succinyl-CoA + Enzyme N6-(dihydrolipoyl)lysine. Succinyl-CoA + Enzyme N6-(dihydrolipoyl)lysine <=> CoA + [Dihydrolipoyllysine-residue succinyltransferase] S-succinyldihydrolipoyllysine (R02570, EC 2.3.1.61). Catalysed by 2-oxoglutarate dehydrogenase E2 component (dihydrolipoamide succinyltransferase): odhB (D3880_13665).
6) Enzyme N6-(dihydrolipoyl)lysine <=> Enzyme N6-(lipoyl)lysine. Enzyme N6-(dihydrolipoyl)lysine + NAD+ <=> Enzyme N6-(lipoyl)lysine + NADH + H+ (R07618, EC 1.8.1.4). Catalysed by dihydrolipoyl dehydrogenase: lpdA (D3880_05100), lpdA (D3880_08325), lpdA (D3880_12610), lpdA (D3880_13660).
7) Succinyl-CoA <=> Succinate. ATP + Succinate + CoA <=> ADP + Orthophosphate + Succinyl-CoA (R00405, EC 6.2.1.5). Catalysed by succinyl-CoA synthetase alpha subunit: sucD (D3880_13650); succinyl-CoA synthetase beta subunit: D3880_13655. Alternatively: Succinyl-CoA + Acetate <=> Acetyl-CoA + Succinate (R10343, EC 2.8.3.18). Catalysed by succinyl-CoA:acetate CoA-transferase: D3880_00735.
8) Succinate <=> Fumarate. Quinone + Succinate <=> Hydroquinone + Fumarate (R02164, EC 1.3.5.1). Catalysed by succinate dehydrogenase flavoprotein subunit: D3880_13680; succinate dehydrogenase iron-sulfur subunit: D3880_13675; succinate dehydrogenase cytochrome b subunit: sdhC (D3880_13690); succinate dehydrogenase membrane anchor subunit: sdhD (D3880_13685).
9) Fumarate <=> (S)-Malate. (S)-Malate <=> Fumarate + H2O (R01082, EC 4.2.1.2). Catalysed by fumarate hydratase, class I: D3880_17925; fumarate hydratase, class II: D3880_15040.
10) (S)-Malate <=> Oxaloacetate. (S)-Malate + NAD+ <=> Oxaloacetate + NADH + H+ (R00342, EC 1.1.1.37). Catalysed by malate dehydrogenase: D3880_00865. Alternatively: (S)-Malate + Quinone <=> Oxaloacetate + Hydroquinone (R00361, EC 1.1.5.4). Catalysed by malate dehydrogenase (quinone): mqo (D3880_04780).

Reaction sequence 4
1) 5-Phospho-alpha-D-ribose 1-diphosphate + L-Glutamine <=> 5-Phosphoribosylamine. 5-Phosphoribosylamine + Diphosphate + L-Glutamate <=> L-Glutamine + 5-Phospho-alpha-D-ribose 1-diphosphate + H2O (R01072, EC 2.4.2.14). Catalysed by amidophosphoribosyltransferase: D3880_14665.
2) 5-Phosphoribosylamine <=> 5'-Phosphoribosylglycinamide. ATP + 5-Phosphoribosylamine + Glycine <=> ADP + Orthophosphate + 5'-Phosphoribosylglycinamide (R04144, EC 6.3.4.13). Catalysed by phosphoribosylamine---glycine ligase: purD (D3880_19930).
3) 5'-Phosphoribosylglycinamide <=> 5'-Phosphoribosyl-N-formylglycinamide. 10-Formyltetrahydrofolate + 5'-Phosphoribosylglycinamide <=> Tetrahydrofolate + 5'-Phosphoribosyl-N-formylglycinamide (R04325, EC 2.1.2.2). Catalysed by phosphoribosylglycinamide formyltransferase 1: D3880_07070. Alternatively: Formate + ATP + 5'-Phosphoribosylglycinamide <=> ADP + Orthophosphate + 5'-Phosphoribosyl-N-formylglycinamide (R06974, EC 6.3.1.21). Catalysed by phosphoribosylglycinamide formyltransferase 2: D3880_06125.
4) 5'-Phosphoribosyl-N-formylglycinamide <=> 2-(Formamido)-N1-(5'-phosphoribosyl)acetamidine. ATP + 5'-Phosphoribosyl-N-formylglycinamide + L-Glutamine + H2O <=> ADP + Orthophosphate + 2-(Formamido)-N1-(5'-phosphoribosyl)acetamidine + L-Glutamate (R04463, EC 6.3.5.3). Catalysed by phosphoribosylformylglycinamidine synthase: D3880_06085.
5) 2-(Formamido)-N1-(5'-phosphoribosyl)acetamidine <=> Aminoimidazole ribotide. ATP + 2-(Formamido)-N1-(5'-phosphoribosyl)acetamidine <=> ADP + Orthophosphate + Aminoimidazole ribotide (R04208, EC 6.3.3.1). Catalysed by phosphoribosylformylglycinamidine cyclo-ligase: D3880_07075.
6) Aminoimidazole ribotide <=> 5-Carboxyamino-1-(5-phospho-D-ribosyl)imidazole. ATP + Aminoimidazole ribotide + HCO3- <=> ADP + Orthophosphate + 5-Carboxyamino-1-(5-phospho-D-ribosyl)imidazole (R07404, EC 6.3.4.18). Catalysed by 5-(carboxyamino)imidazole ribonucleotide synthase: D3880_22190.
7) 5-Carboxyamino-1-(5-phospho-D-ribosyl)imidazole <=> 1-(5-Phospho-D-ribosyl)-5-amino-4-imidazolecarboxylate (R07405, EC 5.4.99.18). Catalysed by 5-(carboxyamino)imidazole ribonucleotide mutase: purE (D3880_22195).
8) 1-(5-Phospho-D-ribosyl)-5-amino-4-imidazolecarboxylate <=> 1-(5'-Phosphoribosyl)-5-amino-4-(N-succinocarboxamide)-imidazole. ATP + 1-(5-Phospho-D-ribosyl)-5-amino-4-imidazolecarboxylate + L-Aspartate <=> ADP + Orthophosphate + 1-(5'-Phosphoribosyl)-5-amino-4-(N-succinocarboxamide)-imidazole (R04591, EC 6.3.2.6). Catalysed by phosphoribosylaminoimidazole-succinocarboxamide synthase: D3880_07310.
9) 1-(5'-Phosphoribosyl)-5-amino-4-(N-succinocarboxamide)-imidazole <=> 1-(5'-Phosphoribosyl)-5-amino-4-imidazolecarboxamide. 1-(5'-Phosphoribosyl)-5-amino-4-(N-succinocarboxamide)-imidazole <=> Fumarate + 1-(5'-Phosphoribosyl)-5-amino-4-imidazolecarboxamide (R04559, EC 4.3.2.2). Catalysed by adenylosuccinate lyase: D3880_12380.
10) 1-(5'-Phosphoribosyl)-5-amino-4-imidazolecarboxamide <=> 1-(5'-Phosphoribosyl)-5-formamido-4-imidazolecarboxamide. 10-Formyltetrahydrofolate + 1-(5'-Phosphoribosyl)-5-amino-4-imidazolecarboxamide <=> Tetrahydrofolate + 1-(5'-Phosphoribosyl)-5-formamido-4-imidazolecarboxamide (R04560, EC 2.1.2.3). Catalysed by phosphoribosylaminoimidazolecarboxamide formyltransferase / IMP cyclohydrolase: purH (D3880_19925).
11) 1-(5'-Phosphoribosyl)-5-formamido-4-imidazolecarboxamide <=> IMP. IMP + H2O <=> 1-(5'-Phosphoribosyl)-5-formamido-4-imidazolecarboxamide (R01127, EC 3.5.4.10). Catalysed by phosphoribosylaminoimidazolecarboxamide formyltransferase / IMP cyclohydrolase: purH.

Reaction sequence 5
1) Pyruvate <=> (S)-2-Acetolactate. (S)-2-Acetolactate + CO2 <=> 2 Pyruvate (R00226, EC 2.2.1.6). Catalysed by acetolactate synthase I/II/III large subunit: D3880_04490, D3880_15245; acetolactate synthase I/III small subunit: D3880_04495.
2) (S)-2-Acetolactate <=> 3-Hydroxy-3-methyl-2-oxobutanoic acid (R05071, EC 1.1.1.86). Catalysed by ketol-acid reductoisomerase: ilvC (D3880_04500).
3) 3-Hydroxy-3-methyl-2-oxobutanoic acid => (R)-2,3-Dihydroxy-3-methylbutanoate. (R)-2,3-Dihydroxy-3-methylbutanoate + NADP+ <=> 3-Hydroxy-3-methyl-2-oxobutanoic acid + NADPH + H+ (R04440, EC 1.1.1.86). Catalysed by ketol-acid reductoisomerase: ilvC.
- Alternative to steps 2-3: (S)-2-Acetolactate => (R)-2,3-Dihydroxy-3-methylbutanoate. (R)-2,3-Dihydroxy-3-methylbutanoate + NADP+ <=> (S)-2-Acetolactate + NADPH + H+ (R04439, EC 1.1.1.86). Catalysed by ketol-acid reductoisomerase: ilvC.

Name of this pathway: Metabolic pathways - Pseudomonas cavernae
KEGG pathway pcav01100
Class: Pathway map
